# Ubiquinone and other terpenoid-quinone biosynthesis - Bifidobacterium longum subsp. infantis 157F
KEGG pathway blf00130
Organism: Bifidobacterium longum subsp. infantis 157F (Prokaryotes > Bacteria > Actinomycetota > Bifidobacterium)
Derived from the reference map by orthology, which does not show that the pathway is active here.
Class: Metabolism > Metabolism of cofactors and vitamins

[Reactions]
- Isochorismate => 2-Succinyl-5-enolpyruvyl-6-hydroxy-3-cyclohexene-1-carboxylate. Isochorismate + 2-Oxoglutarate <=> 2-Succinyl-5-enolpyruvyl-6-hydroxy-3-cyclohexene-1-carboxylate + CO2 (R08165, EC 2.2.1.9). Catalysed by 2-succinyl-5-enolpyruvyl-6-hydroxy-3-cyclohexene-1-carboxylate synthase: BLIF_0378.
- 1,4-Dihydroxy-2-naphthoate + all-trans-Polyprenyl diphosphate => Demethylmenaquinol. all-trans-Polyprenyl diphosphate + 1,4-Dihydroxy-2-naphthoate <=> Demethylmenaquinol + Diphosphate + CO2 (R10757, EC 2.5.1.74). Catalysed by 1,4-dihydroxy-2-naphthoate polyprenyltransferase: BLIF_1678.
